One subsystem of KBase model GCF_000199675.1, a genome-scale metabolic model of Anaerolinea thermophila UNI-1: 3 reactions and 3 genes.
The model file names no subsystems; reactions are grouped by the subsystem or pathway that their identifiers have in BiGG, VMH, KEGG or MetaCyc, so a group may be only a fragment of its pathway.

reaction | equation | compartment | EC | gene rule | PMID
UDP-N-acetylmuramate:L-alanine ligase (ADP-forming) | ATP + L-Alanine + UDP-MurNAc => ADP + Phosphate + H+ + UDP-N-acetylmuramoyl-L-alanine | cytosol | 6.3.2.8 | ANT_RS11685 | -
UDP-N-acetylmuramoyl-L-alanine:D-glutamate ligase(ADP-forming) | ATP + D-Glutamate + UDP-N-acetylmuramoyl-L-alanine => ADP + Phosphate + H+ + UDP-N-acetylmuramoyl-L-alanyl-D-glutamate | cytosol | 6.3.2.9 | ANT_RS11665 | -
glutamate racemase | L-Glutamate <=> D-Glutamate | cytosol | 5.1.1.3 | ANT_RS02270 | -

Subsystem: D-Glutamine and D-glutamate metabolism